Published model AraGEM: Monoterpenoid biosynthesis
Organism: Arabidopsis thaliana
3 reactions and 2 genes.
The model file names no subsystems; reactions are grouped by the subsystem or pathway that their identifiers have in BiGG, VMH, KEGG or MetaCyc, so a group may be only a fragment of its pathway.

- Geranyl diphosphate + H2O_c → Pyrophosphate_c + Sabinene hydrate in the cytosol. myrcene/ocimene synthase, putative, encoded by TPS-CIN.
- Geranyl diphosphate → Pyrophosphate_c + (-)-alpha-Pinene in the cytosol. terpene synthase/cyclase family protein, encoded by TPS02.
- Geranyl diphosphate → Pyrophosphate_c + (-)-beta-Pinene in the cytosol. terpene synthase/cyclase family protein, encoded by TPS02.